AGORA2 Streptococcus agalactiae FSL S3 222: Vitamin B12 metabolism
Organism: Streptococcus agalactiae FSL S3 222
10 reactions.

- ATP + Cobinamide + H+ ⇌ Adenosyl cobinamide + triphosphate(5-) in the cytosol. Cobinamide adenyltransferase (EC 2.5.1.17), no gene assigned.
- Adenosyl cobinamide + ATP → Adenosyl cobinamide phosphate + ADP + H+ in the cytosol. Adenosyl cobinamide kinase (EC 2.7.1.156), no gene assigned.
- Adenosyl cobinamide phosphate + GTP + H+ → Adenosine-GDP-cobinamide + Diphosphate in the cytosol. Adenosyl cobinamide phosphate guanyltransferase (EC 2.7.1.156), no gene assigned.
- Adenosine-GDP-cobinamide + N1-(alpha-D-ribosyl)-5,6-dimethylbenzimidazole → Adenosylcobalamin + GMP + H+ in the cytosol. Adenosylcobalamin 5-phosphate synthase (EC 3.1.3.73), no gene assigned.
- 2 S-Adenosyl-L-methionine + Coproporphyrinogen III → 2 CO2 + 2 5-Deoxyadenosine + 2 L-methionine + Protoporphyrinogen IX in the cytosol. Oxygen Independent coproporphyrinogen-III oxidase (EC 1.3.99.22), no gene assigned.
- 3 Fumarate + Protoporphyrinogen IX → Protoporphyrin + 3 Succinate in the cytosol. protoporphyrinogen oxidase (anaerobic) (EC 1.3.3.4), no gene assigned.
- N1-(5-Phospho-alpha-D-ribosyl)-5,6-dimethylbenzimidazole + H2O → phosphate + N1-(alpha-D-ribosyl)-5,6-dimethylbenzimidazole in the cytosol. alpha-ribazole 5-phosphate phosphatase (EC 3.1.3.-), no gene assigned.
- 2 S-Adenosyl-L-methionine + Uroporphyrinogen III → 2 S-Adenosyl-L-homocysteine + dihydrosirohydrochlorin + H+ in the cytosol. uroporphyrinogen methyltransferase (EC 2.1.1.107), no gene assigned.
- dihydrosirohydrochlorin + NAD+ → H+ + NADH + sirohydrochlorin in the cytosol. sirohydrochlorin dehydrogenase (NAD) (EC 1.3.1.76, 2.1.1.107), no gene assigned.
- Fe2+ + sirohydrochlorin → 3 H+ + Siroheme in the cytosol. sirohydrochlorin ferrochelatase (EC 2.1.1.107, 1.3.1.76, 4.99.1.4), no gene assigned.